Probable phospholipid-transporting ATPase VB (gene ATP10B, UniProt O94823, HMDBP07298, locus 5q34); also called ATPase class V type 10B (part 6 of 22)

Organism: Homo sapiens

Associated metabolites:
PC(20:0/PGJ2); PC(20:0/TXB2); PC(20:1(11Z)/18:1(12Z)-2OH(9,10)); PC(20:1(11Z)/18:1(12Z)-O(9S,10R)); PC(20:1(11Z)/18:1(9Z)-O(12,13)); PC(20:1(11Z)/18:2(10E,12Z)+=O(9)); PC(20:1(11Z)/18:2(9Z,11E)+=O(13)); PC(20:1(11Z)/18:3(10,12,15)-OH(9)); PC(20:1(11Z)/18:3(9,11,15)-OH(13)); PC(20:1(11Z)/20:3(5Z,11Z,14Z)-O(8,9)); PC(20:1(11Z)/20:3(5Z,8Z,11Z)-O(14R,15S)); PC(20:1(11Z)/20:3(5Z,8Z,14Z)-O(11S,12R)); PC(20:1(11Z)/20:3(6,8,11)-OH(5)); PC(20:1(11Z)/20:3(8Z,11Z,14Z)-2OH(5,6)); PC(20:1(11Z)/20:3(8Z,11Z,14Z)-O(5,6)); PC(20:1(11Z)/20:4(5E,8Z,12Z,14Z)-OH(11R)); PC(20:1(11Z)/20:4(5Z,7E,11Z,14Z)-OH(9)); PC(20:1(11Z)/20:4(5Z,8Z,10E,14Z)-OH(12S)); PC(20:1(11Z)/20:4(5Z,8Z,11Z,13E)+=O(15)); PC(20:1(11Z)/20:4(5Z,8Z,11Z,13E)-OH(15S)); PC(20:1(11Z)/20:4(5Z,8Z,11Z,14Z)-OH(16R)); PC(20:1(11Z)/20:4(5Z,8Z,11Z,14Z)-OH(17)); PC(20:1(11Z)/20:4(5Z,8Z,11Z,14Z)-OH(18R)); PC(20:1(11Z)/20:4(5Z,8Z,11Z,14Z)-OH(19S)); PC(20:1(11Z)/20:4(5Z,8Z,11Z,14Z)-OH(20)); PC(20:1(11Z)/20:4(6E,8Z,11Z,13E)-2OH(5S,15S)); PC(20:1(11Z)/20:4(6E,8Z,11Z,14Z)+=O(5)); PC(20:1(11Z)/20:4(6E,8Z,11Z,14Z)-OH(5S)); PC(20:1(11Z)/20:4(6Z,8E,10E,14Z)-2OH(5S,12R)); PC(20:1(11Z)/20:4(7E,9E,11Z,13E)-3OH(5S,6R,15S)); PC(20:1(11Z)/20:4(8Z,11Z,14Z,17Z)-2OH(5S,6R)); PC(20:1(11Z)/20:5(5Z,8Z,10E,14Z,17Z)-OH(12)); PC(20:1(11Z)/20:5(5Z,8Z,11Z,14Z,16E)-OH(18)); PC(20:1(11Z)/20:5(5Z,8Z,11Z,14Z,16E)-OH(18R)); PC(20:1(11Z)/20:5(6E,8Z,11Z,14Z,17Z)-OH(5)); PC(20:1(11Z)/20:5(7Z,9Z,11E,13E,17Z)-3OH(5,6,15)); PC(20:1(11Z)/22:5(4Z,7Z,10Z,13Z,19Z)-O(16,17)); PC(20:1(11Z)/22:6(4Z,7Z,10Z,12E,16Z,19Z)-OH(14)); PC(20:1(11Z)/22:6(4Z,7Z,10Z,13E,15E,19Z)-OH(17)); PC(20:1(11Z)/22:6(4Z,7Z,11E,13Z,15E,19Z)-2OH(10S,17)); PC(20:1(11Z)/22:6(4Z,8Z,10Z,13Z,16Z,19Z)-OH(7)); PC(20:1(11Z)/22:6(5Z,7Z,10Z,13Z,16Z,19Z)-OH(4)); PC(20:1(11Z)/22:6(5Z,8E,10Z,13Z,15E,19Z)-2OH(7S, 17S)); PC(20:1(11Z)/5-iso PGF2VI); PC(20:1(11Z)/6 keto-PGF1alpha); PC(20:1(11Z)/LTE4); PC(20:1(11Z)/PGD1); PC(20:1(11Z)/PGD2); PC(20:1(11Z)/PGE1); PC(20:1(11Z)/PGE2); PC(20:1(11Z)/PGF1alpha); PC(20:1(11Z)/PGF2alpha); PC(20:1(11Z)/PGJ2); PC(20:1(11Z)/TXB2); PC(20:2(11Z,14Z)/18:1(12Z)-2OH(9,10)); PC(20:2(11Z,14Z)/18:1(12Z)-O(9S,10R)); PC(20:2(11Z,14Z)/18:1(9Z)-O(12,13)); PC(20:2(11Z,14Z)/18:2(10E,12Z)+=O(9)); PC(20:2(11Z,14Z)/18:2(9Z,11E)+=O(13)); PC(20:2(11Z,14Z)/18:3(10,12,15)-OH(9)); PC(20:2(11Z,14Z)/18:3(9,11,15)-OH(13)); PC(20:2(11Z,14Z)/20:3(5Z,11Z,14Z)-O(8,9)); PC(20:2(11Z,14Z)/20:3(5Z,8Z,11Z)-O(14R,15S)); PC(20:2(11Z,14Z)/20:3(5Z,8Z,14Z)-O(11S,12R)); PC(20:2(11Z,14Z)/20:3(6,8,11)-OH(5)); PC(20:2(11Z,14Z)/20:3(8Z,11Z,14Z)-2OH(5,6)); PC(20:2(11Z,14Z)/20:3(8Z,11Z,14Z)-O(5,6)); PC(20:2(11Z,14Z)/20:4(5E,8Z,12Z,14Z)-OH(11R)); PC(20:2(11Z,14Z)/20:4(5Z,7E,11Z,14Z)-OH(9)); PC(20:2(11Z,14Z)/20:4(5Z,8Z,10E,14Z)-OH(12S)); PC(20:2(11Z,14Z)/20:4(5Z,8Z,11Z,13E)+=O(15)); PC(20:2(11Z,14Z)/20:4(5Z,8Z,11Z,13E)-OH(15S)); PC(20:2(11Z,14Z)/20:4(5Z,8Z,11Z,14Z)-OH(16R)); PC(20:2(11Z,14Z)/20:4(5Z,8Z,11Z,14Z)-OH(17)); PC(20:2(11Z,14Z)/20:4(5Z,8Z,11Z,14Z)-OH(18R)); PC(20:2(11Z,14Z)/20:4(5Z,8Z,11Z,14Z)-OH(19S)); PC(20:2(11Z,14Z)/20:4(5Z,8Z,11Z,14Z)-OH(20)); PC(20:2(11Z,14Z)/20:4(6E,8Z,11Z,13E)-2OH(5S,15S)); PC(20:2(11Z,14Z)/20:4(6E,8Z,11Z,14Z)+=O(5)); PC(20:2(11Z,14Z)/20:4(6E,8Z,11Z,14Z)-OH(5S)); PC(20:2(11Z,14Z)/20:4(6Z,8E,10E,14Z)-2OH(5S,12R)); PC(20:2(11Z,14Z)/20:4(7E,9E,11Z,13E)-3OH(5S,6R,15S)); PC(20:2(11Z,14Z)/20:4(8Z,11Z,14Z,17Z)-2OH(5S,6R)); PC(20:2(11Z,14Z)/20:5(5Z,8Z,10E,14Z,17Z)-OH(12)); PC(20:2(11Z,14Z)/20:5(5Z,8Z,11Z,14Z,16E)-OH(18)); PC(20:2(11Z,14Z)/20:5(5Z,8Z,11Z,14Z,16E)-OH(18R)); PC(20:2(11Z,14Z)/20:5(6E,8Z,11Z,14Z,17Z)-OH(5)); PC(20:2(11Z,14Z)/20:5(7Z,9Z,11E,13E,17Z)-3OH(5,6,15)); PC(20:2(11Z,14Z)/22:5(4Z,7Z,10Z,13Z,19Z)-O(16,17)); PC(20:2(11Z,14Z)/22:6(4Z,7Z,10Z,12E,16Z,19Z)-OH(14)); PC(20:2(11Z,14Z)/22:6(4Z,7Z,10Z,13E,15E,19Z)-OH(17)); PC(20:2(11Z,14Z)/22:6(4Z,7Z,11E,13Z,15E,19Z)-2OH(10S,17)); PC(20:2(11Z,14Z)/22:6(4Z,8Z,10Z,13Z,16Z,19Z)-OH(7)); PC(20:2(11Z,14Z)/22:6(5Z,7Z,10Z,13Z,16Z,19Z)-OH(4)); PC(20:2(11Z,14Z)/22:6(5Z,8E,10Z,13Z,15E,19Z)-2OH(7S, 17S)); PC(20:2(11Z,14Z)/5-iso PGF2VI); PC(20:2(11Z,14Z)/6 keto-PGF1alpha); PC(20:2(11Z,14Z)/LTE4); PC(20:2(11Z,14Z)/PGD1); PC(20:2(11Z,14Z)/PGD2); PC(20:2(11Z,14Z)/PGE1); PC(20:2(11Z,14Z)/PGE2); PC(20:2(11Z,14Z)/PGF1alpha); PC(20:2(11Z,14Z)/PGF2alpha); PC(20:2(11Z,14Z)/PGJ2); PC(20:2(11Z,14Z)/TXB2); PC(20:3(5Z,11Z,14Z)-O(8,9)/14:0); PC(20:3(5Z,11Z,14Z)-O(8,9)/14:1(9Z)); PC(20:3(5Z,11Z,14Z)-O(8,9)/15:0); PC(20:3(5Z,11Z,14Z)-O(8,9)/16:0); PC(20:3(5Z,11Z,14Z)-O(8,9)/16:1(9Z)); PC(20:3(5Z,11Z,14Z)-O(8,9)/17:0); PC(20:3(5Z,11Z,14Z)-O(8,9)/18:0); PC(20:3(5Z,11Z,14Z)-O(8,9)/18:1(11Z)); PC(20:3(5Z,11Z,14Z)-O(8,9)/18:1(9Z)); PC(20:3(5Z,11Z,14Z)-O(8,9)/18:2(9Z,12Z)); PC(20:3(5Z,11Z,14Z)-O(8,9)/18:3(6Z,9Z,12Z)); PC(20:3(5Z,11Z,14Z)-O(8,9)/18:3(9Z,12Z,15Z)); PC(20:3(5Z,11Z,14Z)-O(8,9)/18:4(6Z,9Z,12Z,15Z)); PC(20:3(5Z,11Z,14Z)-O(8,9)/20:0); PC(20:3(5Z,11Z,14Z)-O(8,9)/20:1(11Z)); PC(20:3(5Z,11Z,14Z)-O(8,9)/20:2(11Z,14Z)); PC(20:3(5Z,11Z,14Z)-O(8,9)/20:3(8Z,11Z,14Z)); PC(20:3(5Z,11Z,14Z)-O(8,9)/20:4(5Z,8Z,11Z,14Z)); PC(20:3(5Z,11Z,14Z)-O(8,9)/20:4(8Z,11Z,14Z,17Z)); PC(20:3(5Z,11Z,14Z)-O(8,9)/20:5(5Z,8Z,11Z,14Z,17Z)); PC(20:3(5Z,11Z,14Z)-O(8,9)/22:0); PC(20:3(5Z,11Z,14Z)-O(8,9)/22:1(13Z)); PC(20:3(5Z,11Z,14Z)-O(8,9)/22:2(13Z,16Z)); PC(20:3(5Z,11Z,14Z)-O(8,9)/22:3(10Z,13Z,16Z)); PC(20:3(5Z,11Z,14Z)-O(8,9)/22:4(7Z,10Z,13Z,16Z)); PC(20:3(5Z,11Z,14Z)-O(8,9)/22:5(4Z,7Z,10Z,13Z,16Z)); PC(20:3(5Z,11Z,14Z)-O(8,9)/22:5(7Z,10Z,13Z,16Z,19Z)); PC(20:3(5Z,11Z,14Z)-O(8,9)/22:6(4Z,7Z,10Z,13Z,16Z,19Z)); PC(20:3(5Z,11Z,14Z)-O(8,9)/24:0); PC(20:3(5Z,11Z,14Z)-O(8,9)/24:1(15Z)); PC(20:3(5Z,11Z,14Z)-O(8,9)/2:0); PC(20:3(5Z,11Z,14Z)-O(8,9)/DiMe(11,3)); PC(20:3(5Z,11Z,14Z)-O(8,9)/DiMe(11,5)); PC(20:3(5Z,11Z,14Z)-O(8,9)/DiMe(13,5)); PC(20:3(5Z,11Z,14Z)-O(8,9)/DiMe(9,3)); PC(20:3(5Z,11Z,14Z)-O(8,9)/DiMe(9,5)); PC(20:3(5Z,11Z,14Z)-O(8,9)/P-16:0); PC(20:3(5Z,11Z,14Z)-O(8,9)/P-18:0); PC(20:3(5Z,11Z,14Z)-O(8,9)/P-18:1(11Z)); PC(20:3(5Z,11Z,14Z)-O(8,9)/P-18:1(9Z)); PC(20:3(5Z,8Z,11Z)-O(14R,15S)/14:0); PC(20:3(5Z,8Z,11Z)-O(14R,15S)/14:1(9Z)); PC(20:3(5Z,8Z,11Z)-O(14R,15S)/15:0); PC(20:3(5Z,8Z,11Z)-O(14R,15S)/16:0); PC(20:3(5Z,8Z,11Z)-O(14R,15S)/16:1(9Z)); PC(20:3(5Z,8Z,11Z)-O(14R,15S)/17:0); PC(20:3(5Z,8Z,11Z)-O(14R,15S)/18:0); PC(20:3(5Z,8Z,11Z)-O(14R,15S)/18:1(11Z)); PC(20:3(5Z,8Z,11Z)-O(14R,15S)/18:1(9Z)); PC(20:3(5Z,8Z,11Z)-O(14R,15S)/18:2(9Z,12Z)); PC(20:3(5Z,8Z,11Z)-O(14R,15S)/18:3(6Z,9Z,12Z)); PC(20:3(5Z,8Z,11Z)-O(14R,15S)/18:3(9Z,12Z,15Z)); PC(20:3(5Z,8Z,11Z)-O(14R,15S)/18:4(6Z,9Z,12Z,15Z)); PC(20:3(5Z,8Z,11Z)-O(14R,15S)/20:0); PC(20:3(5Z,8Z,11Z)-O(14R,15S)/20:1(11Z)); PC(20:3(5Z,8Z,11Z)-O(14R,15S)/20:2(11Z,14Z)); PC(20:3(5Z,8Z,11Z)-O(14R,15S)/20:3(5Z,8Z,11Z)); PC(20:3(5Z,8Z,11Z)-O(14R,15S)/20:3(8Z,11Z,14Z)); PC(20:3(5Z,8Z,11Z)-O(14R,15S)/20:4(5Z,8Z,11Z,14Z)); PC(20:3(5Z,8Z,11Z)-O(14R,15S)/20:4(8Z,11Z,14Z,17Z)); PC(20:3(5Z,8Z,11Z)-O(14R,15S)/20:5(5Z,8Z,11Z,14Z,17Z)); PC(20:3(5Z,8Z,11Z)-O(14R,15S)/22:0); PC(20:3(5Z,8Z,11Z)-O(14R,15S)/22:1(13Z)); PC(20:3(5Z,8Z,11Z)-O(14R,15S)/22:2(13Z,16Z)); PC(20:3(5Z,8Z,11Z)-O(14R,15S)/22:3(10Z,13Z,16Z)); PC(20:3(5Z,8Z,11Z)-O(14R,15S)/22:4(7Z,10Z,13Z,16Z)); PC(20:3(5Z,8Z,11Z)-O(14R,15S)/22:5(4Z,7Z,10Z,13Z,16Z)); PC(20:3(5Z,8Z,11Z)-O(14R,15S)/22:5(7Z,10Z,13Z,16Z,19Z)); PC(20:3(5Z,8Z,11Z)-O(14R,15S)/22:6(4Z,7Z,10Z,13Z,16Z,19Z)); PC(20:3(5Z,8Z,11Z)-O(14R,15S)/24:0); PC(20:3(5Z,8Z,11Z)-O(14R,15S)/24:1(15Z)); PC(20:3(5Z,8Z,11Z)-O(14R,15S)/2:0); PC(20:3(5Z,8Z,11Z)-O(14R,15S)/DiMe(11,3)); PC(20:3(5Z,8Z,11Z)-O(14R,15S)/DiMe(11,5)); PC(20:3(5Z,8Z,11Z)-O(14R,15S)/DiMe(13,5)); PC(20:3(5Z,8Z,11Z)-O(14R,15S)/DiMe(9,3)); PC(20:3(5Z,8Z,11Z)-O(14R,15S)/DiMe(9,5)); PC(20:3(5Z,8Z,11Z)-O(14R,15S)/P-16:0); PC(20:3(5Z,8Z,11Z)-O(14R,15S)/P-18:0); PC(20:3(5Z,8Z,11Z)-O(14R,15S)/P-18:1(11Z)); PC(20:3(5Z,8Z,11Z)-O(14R,15S)/P-18:1(9Z)); PC(20:3(5Z,8Z,11Z)/18:1(12Z)-2OH(9,10)); PC(20:3(5Z,8Z,11Z)/18:1(12Z)-O(9S,10R)); PC(20:3(5Z,8Z,11Z)/18:1(9Z)-O(12,13)); PC(20:3(5Z,8Z,11Z)/18:2(10E,12Z)+=O(9)); PC(20:3(5Z,8Z,11Z)/18:2(9Z,11E)+=O(13)); PC(20:3(5Z,8Z,11Z)/18:3(10,12,15)-OH(9)); PC(20:3(5Z,8Z,11Z)/18:3(9,11,15)-OH(13)); PC(20:3(5Z,8Z,11Z)/20:3(5Z,11Z,14Z)-O(8,9)); PC(20:3(5Z,8Z,11Z)/20:3(5Z,8Z,11Z)-O(14R,15S)); PC(20:3(5Z,8Z,11Z)/20:3(5Z,8Z,14Z)-O(11S,12R)); PC(20:3(5Z,8Z,11Z)/20:3(6,8,11)-OH(5)); PC(20:3(5Z,8Z,11Z)/20:3(8Z,11Z,14Z)-2OH(5,6)); PC(20:3(5Z,8Z,11Z)/20:3(8Z,11Z,14Z)-O(5,6)); PC(20:3(5Z,8Z,11Z)/20:4(5E,8Z,12Z,14Z)-OH(11R)); PC(20:3(5Z,8Z,11Z)/20:4(5Z,7E,11Z,14Z)-OH(9)); PC(20:3(5Z,8Z,11Z)/20:4(5Z,8Z,10E,14Z)-OH(12S)); PC(20:3(5Z,8Z,11Z)/20:4(5Z,8Z,11Z,13E)+=O(15)); PC(20:3(5Z,8Z,11Z)/20:4(5Z,8Z,11Z,13E)-OH(15S)); PC(20:3(5Z,8Z,11Z)/20:4(5Z,8Z,11Z,14Z)-OH(16R)); PC(20:3(5Z,8Z,11Z)/20:4(5Z,8Z,11Z,14Z)-OH(17)); PC(20:3(5Z,8Z,11Z)/20:4(5Z,8Z,11Z,14Z)-OH(18R)); PC(20:3(5Z,8Z,11Z)/20:4(5Z,8Z,11Z,14Z)-OH(19S)); PC(20:3(5Z,8Z,11Z)/20:4(5Z,8Z,11Z,14Z)-OH(20)); PC(20:3(5Z,8Z,11Z)/20:4(6E,8Z,11Z,13E)-2OH(5S,15S)); PC(20:3(5Z,8Z,11Z)/20:4(6E,8Z,11Z,14Z)+=O(5)); PC(20:3(5Z,8Z,11Z)/20:4(6E,8Z,11Z,14Z)-OH(5S)); PC(20:3(5Z,8Z,11Z)/20:4(6Z,8E,10E,14Z)-2OH(5S,12R)); PC(20:3(5Z,8Z,11Z)/20:4(7E,9E,11Z,13E)-3OH(5S,6R,15S)); PC(20:3(5Z,8Z,11Z)/20:4(8Z,11Z,14Z,17Z)-2OH(5S,6R)); PC(20:3(5Z,8Z,11Z)/20:5(5Z,8Z,10E,14Z,17Z)-OH(12)); PC(20:3(5Z,8Z,11Z)/20:5(5Z,8Z,11Z,14Z,16E)-OH(18)); PC(20:3(5Z,8Z,11Z)/20:5(5Z,8Z,11Z,14Z,16E)-OH(18R)); PC(20:3(5Z,8Z,11Z)/20:5(6E,8Z,11Z,14Z,17Z)-OH(5)); PC(20:3(5Z,8Z,11Z)/20:5(7Z,9Z,11E,13E,17Z)-3OH(5,6,15)); PC(20:3(5Z,8Z,11Z)/22:5(4Z,7Z,10Z,13Z,19Z)-O(16,17)); PC(20:3(5Z,8Z,11Z)/22:6(4Z,7Z,10Z,12E,16Z,19Z)-OH(14)); PC(20:3(5Z,8Z,11Z)/22:6(4Z,7Z,10Z,13E,15E,19Z)-OH(17)); PC(20:3(5Z,8Z,11Z)/22:6(4Z,7Z,11E,13Z,15E,19Z)-2OH(10S,17)); PC(20:3(5Z,8Z,11Z)/22:6(4Z,8Z,10Z,13Z,16Z,19Z)-OH(7)); PC(20:3(5Z,8Z,11Z)/22:6(5Z,7Z,10Z,13Z,16Z,19Z)-OH(4)); PC(20:3(5Z,8Z,11Z)/22:6(5Z,8E,10Z,13Z,15E,19Z)-2OH(7S, 17S)); PC(20:3(5Z,8Z,11Z)/5-iso PGF2VI); PC(20:3(5Z,8Z,11Z)/6 keto-PGF1alpha); PC(20:3(5Z,8Z,11Z)/LTE4); PC(20:3(5Z,8Z,11Z)/PGD1); PC(20:3(5Z,8Z,11Z)/PGD2); PC(20:3(5Z,8Z,11Z)/PGE1); PC(20:3(5Z,8Z,11Z)/PGE2); PC(20:3(5Z,8Z,11Z)/PGF1alpha); PC(20:3(5Z,8Z,11Z)/PGF2alpha); PC(20:3(5Z,8Z,11Z)/PGJ2); PC(20:3(5Z,8Z,11Z)/TXB2); PC(20:3(5Z,8Z,14Z)-O(11S,12R)/14:0); PC(20:3(5Z,8Z,14Z)-O(11S,12R)/14:1(9Z)); PC(20:3(5Z,8Z,14Z)-O(11S,12R)/15:0); PC(20:3(5Z,8Z,14Z)-O(11S,12R)/16:0); PC(20:3(5Z,8Z,14Z)-O(11S,12R)/16:1(9Z)); PC(20:3(5Z,8Z,14Z)-O(11S,12R)/17:0); PC(20:3(5Z,8Z,14Z)-O(11S,12R)/18:0); PC(20:3(5Z,8Z,14Z)-O(11S,12R)/18:1(11Z)); PC(20:3(5Z,8Z,14Z)-O(11S,12R)/18:1(9Z)); PC(20:3(5Z,8Z,14Z)-O(11S,12R)/18:2(9Z,12Z)); PC(20:3(5Z,8Z,14Z)-O(11S,12R)/18:3(6Z,9Z,12Z)); PC(20:3(5Z,8Z,14Z)-O(11S,12R)/18:3(9Z,12Z,15Z)); PC(20:3(5Z,8Z,14Z)-O(11S,12R)/18:4(6Z,9Z,12Z,15Z)); PC(20:3(5Z,8Z,14Z)-O(11S,12R)/20:0); PC(20:3(5Z,8Z,14Z)-O(11S,12R)/20:1(11Z)); PC(20:3(5Z,8Z,14Z)-O(11S,12R)/20:2(11Z,14Z)); PC(20:3(5Z,8Z,14Z)-O(11S,12R)/20:3(5Z,8Z,11Z)); PC(20:3(5Z,8Z,14Z)-O(11S,12R)/20:3(8Z,11Z,14Z)); PC(20:3(5Z,8Z,14Z)-O(11S,12R)/20:4(5Z,8Z,11Z,14Z)); PC(20:3(5Z,8Z,14Z)-O(11S,12R)/20:4(8Z,11Z,14Z,17Z)); PC(20:3(5Z,8Z,14Z)-O(11S,12R)/20:5(5Z,8Z,11Z,14Z,17Z)); PC(20:3(5Z,8Z,14Z)-O(11S,12R)/22:0); PC(20:3(5Z,8Z,14Z)-O(11S,12R)/22:1(13Z)); PC(20:3(5Z,8Z,14Z)-O(11S,12R)/22:2(13Z,16Z)); PC(20:3(5Z,8Z,14Z)-O(11S,12R)/22:3(10Z,13Z,16Z)); PC(20:3(5Z,8Z,14Z)-O(11S,12R)/22:4(7Z,10Z,13Z,16Z)); PC(20:3(5Z,8Z,14Z)-O(11S,12R)/22:5(4Z,7Z,10Z,13Z,16Z)); PC(20:3(5Z,8Z,14Z)-O(11S,12R)/22:5(7Z,10Z,13Z,16Z,19Z)); PC(20:3(5Z,8Z,14Z)-O(11S,12R)/22:6(4Z,7Z,10Z,13Z,16Z,19Z)); PC(20:3(5Z,8Z,14Z)-O(11S,12R)/24:0); PC(20:3(5Z,8Z,14Z)-O(11S,12R)/24:1(15Z)); PC(20:3(5Z,8Z,14Z)-O(11S,12R)/2:0); PC(20:3(5Z,8Z,14Z)-O(11S,12R)/DiMe(11,3)); PC(20:3(5Z,8Z,14Z)-O(11S,12R)/DiMe(11,5)); PC(20:3(5Z,8Z,14Z)-O(11S,12R)/DiMe(13,5)); PC(20:3(5Z,8Z,14Z)-O(11S,12R)/DiMe(9,3)); PC(20:3(5Z,8Z,14Z)-O(11S,12R)/DiMe(9,5)); PC(20:3(5Z,8Z,14Z)-O(11S,12R)/P-16:0); PC(20:3(5Z,8Z,14Z)-O(11S,12R)/P-18:0); PC(20:3(5Z,8Z,14Z)-O(11S,12R)/P-18:1(11Z)); PC(20:3(5Z,8Z,14Z)-O(11S,12R)/P-18:1(9Z)); PC(20:3(6,8,11)-OH(5)/14:0); PC(20:3(6,8,11)-OH(5)/14:1(9Z)); PC(20:3(6,8,11)-OH(5)/15:0); PC(20:3(6,8,11)-OH(5)/16:0); PC(20:3(6,8,11)-OH(5)/16:1(9Z)); PC(20:3(6,8,11)-OH(5)/17:0); PC(20:3(6,8,11)-OH(5)/18:0); PC(20:3(6,8,11)-OH(5)/18:1(11Z)); PC(20:3(6,8,11)-OH(5)/18:1(9Z)); PC(20:3(6,8,11)-OH(5)/18:2(9Z,12Z)); PC(20:3(6,8,11)-OH(5)/18:3(6Z,9Z,12Z)); PC(20:3(6,8,11)-OH(5)/18:3(9Z,12Z,15Z)); PC(20:3(6,8,11)-OH(5)/18:4(6Z,9Z,12Z,15Z)); PC(20:3(6,8,11)-OH(5)/20:0); PC(20:3(6,8,11)-OH(5)/20:1(11Z)); PC(20:3(6,8,11)-OH(5)/20:2(11Z,14Z)); PC(20:3(6,8,11)-OH(5)/20:3(5Z,8Z,11Z)); PC(20:3(6,8,11)-OH(5)/20:3(8Z,11Z,14Z)); PC(20:3(6,8,11)-OH(5)/20:4(5Z,8Z,11Z,14Z)); PC(20:3(6,8,11)-OH(5)/20:4(8Z,11Z,14Z,17Z)); PC(20:3(6,8,11)-OH(5)/20:5(5Z,8Z,11Z,14Z,17Z)); PC(20:3(6,8,11)-OH(5)/22:0); PC(20:3(6,8,11)-OH(5)/22:1(13Z)); PC(20:3(6,8,11)-OH(5)/22:2(13Z,16Z)); PC(20:3(6,8,11)-OH(5)/22:3(10Z,13Z,16Z)); PC(20:3(6,8,11)-OH(5)/22:4(7Z,10Z,13Z,16Z)); PC(20:3(6,8,11)-OH(5)/22:5(4Z,7Z,10Z,13Z,16Z)); PC(20:3(6,8,11)-OH(5)/22:5(7Z,10Z,13Z,16Z,19Z)); PC(20:3(6,8,11)-OH(5)/22:6(4Z,7Z,10Z,13Z,16Z,19Z)); PC(20:3(6,8,11)-OH(5)/24:0); PC(20:3(6,8,11)-OH(5)/24:1(15Z)); PC(20:3(6,8,11)-OH(5)/2:0); PC(20:3(6,8,11)-OH(5)/DiMe(11,3)); PC(20:3(6,8,11)-OH(5)/DiMe(11,5)); PC(20:3(6,8,11)-OH(5)/DiMe(13,5)); PC(20:3(6,8,11)-OH(5)/DiMe(9,3)); PC(20:3(6,8,11)-OH(5)/DiMe(9,5)); PC(20:3(6,8,11)-OH(5)/P-16:0); PC(20:3(6,8,11)-OH(5)/P-18:0); PC(20:3(6,8,11)-OH(5)/P-18:1(11Z)); PC(20:3(6,8,11)-OH(5)/P-18:1(9Z)); PC(20:3(8Z,11Z,14Z)-2OH(5,6)/14:0); PC(20:3(8Z,11Z,14Z)-2OH(5,6)/14:1(9Z)); PC(20:3(8Z,11Z,14Z)-2OH(5,6)/15:0); PC(20:3(8Z,11Z,14Z)-2OH(5,6)/16:0); PC(20:3(8Z,11Z,14Z)-2OH(5,6)/16:1(9Z)); PC(20:3(8Z,11Z,14Z)-2OH(5,6)/17:0); PC(20:3(8Z,11Z,14Z)-2OH(5,6)/18:0); PC(20:3(8Z,11Z,14Z)-2OH(5,6)/18:1(11Z)); PC(20:3(8Z,11Z,14Z)-2OH(5,6)/18:1(9Z)); PC(20:3(8Z,11Z,14Z)-2OH(5,6)/18:2(9Z,12Z)); PC(20:3(8Z,11Z,14Z)-2OH(5,6)/18:3(6Z,9Z,12Z)); PC(20:3(8Z,11Z,14Z)-2OH(5,6)/18:3(9Z,12Z,15Z)); PC(20:3(8Z,11Z,14Z)-2OH(5,6)/18:4(6Z,9Z,12Z,15Z)); PC(20:3(8Z,11Z,14Z)-2OH(5,6)/20:0); PC(20:3(8Z,11Z,14Z)-2OH(5,6)/20:1(11Z)); PC(20:3(8Z,11Z,14Z)-2OH(5,6)/20:2(11Z,14Z)); PC(20:3(8Z,11Z,14Z)-2OH(5,6)/20:3(5Z,8Z,11Z)); PC(20:3(8Z,11Z,14Z)-2OH(5,6)/20:3(8Z,11Z,14Z)); PC(20:3(8Z,11Z,14Z)-2OH(5,6)/20:4(5Z,8Z,11Z,14Z)); PC(20:3(8Z,11Z,14Z)-2OH(5,6)/20:4(8Z,11Z,14Z,17Z)); PC(20:3(8Z,11Z,14Z)-2OH(5,6)/20:5(5Z,8Z,11Z,14Z,17Z)); PC(20:3(8Z,11Z,14Z)-2OH(5,6)/22:0); PC(20:3(8Z,11Z,14Z)-2OH(5,6)/22:1(13Z)); PC(20:3(8Z,11Z,14Z)-2OH(5,6)/22:2(13Z,16Z)); PC(20:3(8Z,11Z,14Z)-2OH(5,6)/22:3(10Z,13Z,16Z)); PC(20:3(8Z,11Z,14Z)-2OH(5,6)/22:4(7Z,10Z,13Z,16Z)); PC(20:3(8Z,11Z,14Z)-2OH(5,6)/22:5(4Z,7Z,10Z,13Z,16Z)); PC(20:3(8Z,11Z,14Z)-2OH(5,6)/22:5(7Z,10Z,13Z,16Z,19Z)); PC(20:3(8Z,11Z,14Z)-2OH(5,6)/22:6(4Z,7Z,10Z,13Z,16Z,19Z)); PC(20:3(8Z,11Z,14Z)-2OH(5,6)/24:0); PC(20:3(8Z,11Z,14Z)-2OH(5,6)/24:1(15Z)); PC(20:3(8Z,11Z,14Z)-2OH(5,6)/2:0); PC(20:3(8Z,11Z,14Z)-2OH(5,6)/DiMe(11,3)); PC(20:3(8Z,11Z,14Z)-2OH(5,6)/DiMe(11,5)); PC(20:3(8Z,11Z,14Z)-2OH(5,6)/DiMe(13,5)); PC(20:3(8Z,11Z,14Z)-2OH(5,6)/DiMe(9,3)); PC(20:3(8Z,11Z,14Z)-2OH(5,6)/DiMe(9,5)); PC(20:3(8Z,11Z,14Z)-2OH(5,6)/P-16:0); PC(20:3(8Z,11Z,14Z)-2OH(5,6)/P-18:0); PC(20:3(8Z,11Z,14Z)-2OH(5,6)/P-18:1(11Z)); PC(20:3(8Z,11Z,14Z)-2OH(5,6)/P-18:1(9Z)); PC(20:3(8Z,11Z,14Z)-O(5,6)/14:0); PC(20:3(8Z,11Z,14Z)-O(5,6)/14:1(9Z)); PC(20:3(8Z,11Z,14Z)-O(5,6)/15:0); PC(20:3(8Z,11Z,14Z)-O(5,6)/16:0); PC(20:3(8Z,11Z,14Z)-O(5,6)/16:1(9Z)); PC(20:3(8Z,11Z,14Z)-O(5,6)/17:0); PC(20:3(8Z,11Z,14Z)-O(5,6)/18:0); PC(20:3(8Z,11Z,14Z)-O(5,6)/18:1(11Z)); PC(20:3(8Z,11Z,14Z)-O(5,6)/18:1(9Z)); PC(20:3(8Z,11Z,14Z)-O(5,6)/18:2(9Z,12Z)); PC(20:3(8Z,11Z,14Z)-O(5,6)/18:3(6Z,9Z,12Z)); PC(20:3(8Z,11Z,14Z)-O(5,6)/18:3(9Z,12Z,15Z)); PC(20:3(8Z,11Z,14Z)-O(5,6)/18:4(6Z,9Z,12Z,15Z)); PC(20:3(8Z,11Z,14Z)-O(5,6)/20:0); PC(20:3(8Z,11Z,14Z)-O(5,6)/20:1(11Z)); PC(20:3(8Z,11Z,14Z)-O(5,6)/20:2(11Z,14Z)); PC(20:3(8Z,11Z,14Z)-O(5,6)/20:3(5Z,8Z,11Z)); PC(20:3(8Z,11Z,14Z)-O(5,6)/20:3(8Z,11Z,14Z)); PC(20:3(8Z,11Z,14Z)-O(5,6)/20:4(5Z,8Z,11Z,14Z)); PC(20:3(8Z,11Z,14Z)-O(5,6)/20:4(8Z,11Z,14Z,17Z)); PC(20:3(8Z,11Z,14Z)-O(5,6)/20:5(5Z,8Z,11Z,14Z,17Z)); PC(20:3(8Z,11Z,14Z)-O(5,6)/22:0); PC(20:3(8Z,11Z,14Z)-O(5,6)/22:1(13Z)); PC(20:3(8Z,11Z,14Z)-O(5,6)/22:2(13Z,16Z)); PC(20:3(8Z,11Z,14Z)-O(5,6)/22:3(10Z,13Z,16Z)); PC(20:3(8Z,11Z,14Z)-O(5,6)/22:4(7Z,10Z,13Z,16Z)); PC(20:3(8Z,11Z,14Z)-O(5,6)/22:5(4Z,7Z,10Z,13Z,16Z)); PC(20:3(8Z,11Z,14Z)-O(5,6)/22:5(7Z,10Z,13Z,16Z,19Z)); PC(20:3(8Z,11Z,14Z)-O(5,6)/22:6(4Z,7Z,10Z,13Z,16Z,19Z)); PC(20:3(8Z,11Z,14Z)-O(5,6)/24:0); PC(20:3(8Z,11Z,14Z)-O(5,6)/24:1(15Z)); PC(20:3(8Z,11Z,14Z)-O(5,6)/2:0); PC(20:3(8Z,11Z,14Z)-O(5,6)/DiMe(11,3)); PC(20:3(8Z,11Z,14Z)-O(5,6)/DiMe(11,5)); PC(20:3(8Z,11Z,14Z)-O(5,6)/DiMe(13,5)); PC(20:3(8Z,11Z,14Z)-O(5,6)/DiMe(9,3)); PC(20:3(8Z,11Z,14Z)-O(5,6)/DiMe(9,5)); PC(20:3(8Z,11Z,14Z)-O(5,6)/P-16:0); PC(20:3(8Z,11Z,14Z)-O(5,6)/P-18:0); PC(20:3(8Z,11Z,14Z)-O(5,6)/P-18:1(11Z)); PC(20:3(8Z,11Z,14Z)-O(5,6)/P-18:1(9Z)); PC(20:3(8Z,11Z,14Z)/18:1(12Z)-2OH(9,10)); PC(20:3(8Z,11Z,14Z)/18:1(12Z)-O(9S,10R)); PC(20:3(8Z,11Z,14Z)/18:1(9Z)-O(12,13)); PC(20:3(8Z,11Z,14Z)/18:2(10E,12Z)+=O(9)); PC(20:3(8Z,11Z,14Z)/18:2(9Z,11E)+=O(13)); PC(20:3(8Z,11Z,14Z)/18:3(10,12,15)-OH(9)); PC(20:3(8Z,11Z,14Z)/18:3(9,11,15)-OH(13)); PC(20:3(8Z,11Z,14Z)/20:3(5Z,11Z,14Z)-O(8,9)); PC(20:3(8Z,11Z,14Z)/20:3(5Z,8Z,11Z)-O(14R,15S)); PC(20:3(8Z,11Z,14Z)/20:3(5Z,8Z,14Z)-O(11S,12R)); PC(20:3(8Z,11Z,14Z)/20:3(6,8,11)-OH(5)); PC(20:3(8Z,11Z,14Z)/20:3(8Z,11Z,14Z)-2OH(5,6)); PC(20:3(8Z,11Z,14Z)/20:3(8Z,11Z,14Z)-O(5,6)); PC(20:3(8Z,11Z,14Z)/20:4(5E,8Z,12Z,14Z)-OH(11R)); PC(20:3(8Z,11Z,14Z)/20:4(5Z,7E,11Z,14Z)-OH(9)); PC(20:3(8Z,11Z,14Z)/20:4(5Z,8Z,10E,14Z)-OH(12S)); PC(20:3(8Z,11Z,14Z)/20:4(5Z,8Z,11Z,13E)+=O(15)); PC(20:3(8Z,11Z,14Z)/20:4(5Z,8Z,11Z,13E)-OH(15S)); PC(20:3(8Z,11Z,14Z)/20:4(5Z,8Z,11Z,14Z)-OH(16R)); PC(20:3(8Z,11Z,14Z)/20:4(5Z,8Z,11Z,14Z)-OH(17)); PC(20:3(8Z,11Z,14Z)/20:4(5Z,8Z,11Z,14Z)-OH(18R)); PC(20:3(8Z,11Z,14Z)/20:4(5Z,8Z,11Z,14Z)-OH(19S)); PC(20:3(8Z,11Z,14Z)/20:4(5Z,8Z,11Z,14Z)-OH(20)); PC(20:3(8Z,11Z,14Z)/20:4(6E,8Z,11Z,13E)-2OH(5S,15S)); PC(20:3(8Z,11Z,14Z)/20:4(6E,8Z,11Z,14Z)+=O(5)); PC(20:3(8Z,11Z,14Z)/20:4(6E,8Z,11Z,14Z)-OH(5S)); PC(20:3(8Z,11Z,14Z)/20:4(6Z,8E,10E,14Z)-2OH(5S,12R)); PC(20:3(8Z,11Z,14Z)/20:4(7E,9E,11Z,13E)-3OH(5S,6R,15S)); PC(20:3(8Z,11Z,14Z)/20:4(8Z,11Z,14Z,17Z)-2OH(5S,6R)); PC(20:3(8Z,11Z,14Z)/20:5(5Z,8Z,10E,14Z,17Z)-OH(12)); PC(20:3(8Z,11Z,14Z)/20:5(5Z,8Z,11Z,14Z,16E)-OH(18)); PC(20:3(8Z,11Z,14Z)/20:5(5Z,8Z,11Z,14Z,16E)-OH(18R)); PC(20:3(8Z,11Z,14Z)/20:5(6E,8Z,11Z,14Z,17Z)-OH(5)); PC(20:3(8Z,11Z,14Z)/20:5(7Z,9Z,11E,13E,17Z)-3OH(5,6,15)); PC(20:3(8Z,11Z,14Z)/22:5(4Z,7Z,10Z,13Z,19Z)-O(16,17)); PC(20:3(8Z,11Z,14Z)/22:6(4Z,7Z,10Z,12E,16Z,19Z)-OH(14)); PC(20:3(8Z,11Z,14Z)/22:6(4Z,7Z,10Z,13E,15E,19Z)-OH(17)); PC(20:3(8Z,11Z,14Z)/22:6(4Z,7Z,11E,13Z,15E,19Z)-2OH(10S,17)); PC(20:3(8Z,11Z,14Z)/22:6(4Z,8Z,10Z,13Z,16Z,19Z)-OH(7)); PC(20:3(8Z,11Z,14Z)/22:6(5Z,7Z,10Z,13Z,16Z,19Z)-OH(4)); PC(20:3(8Z,11Z,14Z)/22:6(5Z,8E,10Z,13Z,15E,19Z)-2OH(7S, 17S)); PC(20:3(8Z,11Z,14Z)/5-iso PGF2VI); PC(20:3(8Z,11Z,14Z)/6 keto-PGF1alpha); PC(20:3(8Z,11Z,14Z)/LTE4); PC(20:3(8Z,11Z,14Z)/PGD1); PC(20:3(8Z,11Z,14Z)/PGD2); PC(20:3(8Z,11Z,14Z)/PGE1); PC(20:3(8Z,11Z,14Z)/PGE2); PC(20:3(8Z,11Z,14Z)/PGF1alpha); PC(20:3(8Z,11Z,14Z)/PGF2alpha); PC(20:3(8Z,11Z,14Z)/PGJ2); PC(20:3(8Z,11Z,14Z)/TXB2); PC(20:4(5E,8Z,12Z,14Z)-OH(11R)/14:0); PC(20:4(5E,8Z,12Z,14Z)-OH(11R)/14:1(9Z)); PC(20:4(5E,8Z,12Z,14Z)-OH(11R)/15:0); PC(20:4(5E,8Z,12Z,14Z)-OH(11R)/16:0); PC(20:4(5E,8Z,12Z,14Z)-OH(11R)/16:1(9Z)); PC(20:4(5E,8Z,12Z,14Z)-OH(11R)/17:0); PC(20:4(5E,8Z,12Z,14Z)-OH(11R)/18:0); PC(20:4(5E,8Z,12Z,14Z)-OH(11R)/18:1(11Z)); PC(20:4(5E,8Z,12Z,14Z)-OH(11R)/18:1(9Z)); PC(20:4(5E,8Z,12Z,14Z)-OH(11R)/18:2(9Z,12Z)); PC(20:4(5E,8Z,12Z,14Z)-OH(11R)/18:3(6Z,9Z,12Z)); PC(20:4(5E,8Z,12Z,14Z)-OH(11R)/18:3(9Z,12Z,15Z)); PC(20:4(5E,8Z,12Z,14Z)-OH(11R)/18:4(6Z,9Z,12Z,15Z)); PC(20:4(5E,8Z,12Z,14Z)-OH(11R)/20:0); PC(20:4(5E,8Z,12Z,14Z)-OH(11R)/20:1(11Z)); PC(20:4(5E,8Z,12Z,14Z)-OH(11R)/20:2(11Z,14Z)); PC(20:4(5E,8Z,12Z,14Z)-OH(11R)/20:3(5Z,8Z,11Z)); PC(20:4(5E,8Z,12Z,14Z)-OH(11R)/20:3(8Z,11Z,14Z)); PC(20:4(5E,8Z,12Z,14Z)-OH(11R)/20:4(5Z,8Z,11Z,14Z)); PC(20:4(5E,8Z,12Z,14Z)-OH(11R)/20:4(8Z,11Z,14Z,17Z)); PC(20:4(5E,8Z,12Z,14Z)-OH(11R)/20:5(5Z,8Z,11Z,14Z,17Z)); PC(20:4(5E,8Z,12Z,14Z)-OH(11R)/22:0); PC(20:4(5E,8Z,12Z,14Z)-OH(11R)/22:1(13Z)); PC(20:4(5E,8Z,12Z,14Z)-OH(11R)/22:2(13Z,16Z)); PC(20:4(5E,8Z,12Z,14Z)-OH(11R)/22:3(10Z,13Z,16Z)); PC(20:4(5E,8Z,12Z,14Z)-OH(11R)/22:4(7Z,10Z,13Z,16Z)); PC(20:4(5E,8Z,12Z,14Z)-OH(11R)/22:5(4Z,7Z,10Z,13Z,16Z)); PC(20:4(5E,8Z,12Z,14Z)-OH(11R)/22:5(7Z,10Z,13Z,16Z,19Z)); PC(20:4(5E,8Z,12Z,14Z)-OH(11R)/22:6(4Z,7Z,10Z,13Z,16Z,19Z)); PC(20:4(5E,8Z,12Z,14Z)-OH(11R)/24:0); PC(20:4(5E,8Z,12Z,14Z)-OH(11R)/24:1(15Z)); PC(20:4(5E,8Z,12Z,14Z)-OH(11R)/2:0); PC(20:4(5E,8Z,12Z,14Z)-OH(11R)/DiMe(11,3)); PC(20:4(5E,8Z,12Z,14Z)-OH(11R)/DiMe(11,5)); PC(20:4(5E,8Z,12Z,14Z)-OH(11R)/DiMe(13,5)); PC(20:4(5E,8Z,12Z,14Z)-OH(11R)/DiMe(9,3)); PC(20:4(5E,8Z,12Z,14Z)-OH(11R)/DiMe(9,5)); PC(20:4(5E,8Z,12Z,14Z)-OH(11R)/P-16:0); PC(20:4(5E,8Z,12Z,14Z)-OH(11R)/P-18:0); PC(20:4(5E,8Z,12Z,14Z)-OH(11R)/P-18:1(11Z)); PC(20:4(5E,8Z,12Z,14Z)-OH(11R)/P-18:1(9Z)); PC(20:4(5Z,7E,11Z,14Z)-OH(9)/14:0); PC(20:4(5Z,7E,11Z,14Z)-OH(9)/14:1(9Z)); PC(20:4(5Z,7E,11Z,14Z)-OH(9)/15:0); PC(20:4(5Z,7E,11Z,14Z)-OH(9)/16:0); PC(20:4(5Z,7E,11Z,14Z)-OH(9)/16:1(9Z)); PC(20:4(5Z,7E,11Z,14Z)-OH(9)/17:0); PC(20:4(5Z,7E,11Z,14Z)-OH(9)/18:0); PC(20:4(5Z,7E,11Z,14Z)-OH(9)/18:1(11Z)); PC(20:4(5Z,7E,11Z,14Z)-OH(9)/18:1(9Z)); PC(20:4(5Z,7E,11Z,14Z)-OH(9)/18:2(9Z,12Z)); PC(20:4(5Z,7E,11Z,14Z)-OH(9)/18:3(6Z,9Z,12Z)); PC(20:4(5Z,7E,11Z,14Z)-OH(9)/18:3(9Z,12Z,15Z)); PC(20:4(5Z,7E,11Z,14Z)-OH(9)/18:4(6Z,9Z,12Z,15Z)); PC(20:4(5Z,7E,11Z,14Z)-OH(9)/20:0); PC(20:4(5Z,7E,11Z,14Z)-OH(9)/20:1(11Z)); PC(20:4(5Z,7E,11Z,14Z)-OH(9)/20:2(11Z,14Z)); PC(20:4(5Z,7E,11Z,14Z)-OH(9)/20:3(5Z,8Z,11Z)); PC(20:4(5Z,7E,11Z,14Z)-OH(9)/20:3(8Z,11Z,14Z)); PC(20:4(5Z,7E,11Z,14Z)-OH(9)/20:4(5Z,8Z,11Z,14Z)); PC(20:4(5Z,7E,11Z,14Z)-OH(9)/20:4(8Z,11Z,14Z,17Z)); PC(20:4(5Z,7E,11Z,14Z)-OH(9)/20:5(5Z,8Z,11Z,14Z,17Z)); PC(20:4(5Z,7E,11Z,14Z)-OH(9)/22:0); PC(20:4(5Z,7E,11Z,14Z)-OH(9)/22:1(13Z)); PC(20:4(5Z,7E,11Z,14Z)-OH(9)/22:2(13Z,16Z)); PC(20:4(5Z,7E,11Z,14Z)-OH(9)/22:3(10Z,13Z,16Z)); PC(20:4(5Z,7E,11Z,14Z)-OH(9)/22:4(7Z,10Z,13Z,16Z)); PC(20:4(5Z,7E,11Z,14Z)-OH(9)/22:5(4Z,7Z,10Z,13Z,16Z)); PC(20:4(5Z,7E,11Z,14Z)-OH(9)/22:5(7Z,10Z,13Z,16Z,19Z)); PC(20:4(5Z,7E,11Z,14Z)-OH(9)/22:6(4Z,7Z,10Z,13Z,16Z,19Z)); PC(20:4(5Z,7E,11Z,14Z)-OH(9)/24:0); PC(20:4(5Z,7E,11Z,14Z)-OH(9)/24:1(15Z)); PC(20:4(5Z,7E,11Z,14Z)-OH(9)/2:0); PC(20:4(5Z,7E,11Z,14Z)-OH(9)/DiMe(11,3)); PC(20:4(5Z,7E,11Z,14Z)-OH(9)/DiMe(11,5)); PC(20:4(5Z,7E,11Z,14Z)-OH(9)/DiMe(13,5)); PC(20:4(5Z,7E,11Z,14Z)-OH(9)/DiMe(9,3)); PC(20:4(5Z,7E,11Z,14Z)-OH(9)/DiMe(9,5)); PC(20:4(5Z,7E,11Z,14Z)-OH(9)/P-16:0); PC(20:4(5Z,7E,11Z,14Z)-OH(9)/P-18:0); PC(20:4(5Z,7E,11Z,14Z)-OH(9)/P-18:1(11Z)); PC(20:4(5Z,7E,11Z,14Z)-OH(9)/P-18:1(9Z)); PC(20:4(5Z,8Z,10E,14Z)-OH(12S)/14:0); PC(20:4(5Z,8Z,10E,14Z)-OH(12S)/14:1(9Z)); PC(20:4(5Z,8Z,10E,14Z)-OH(12S)/15:0); PC(20:4(5Z,8Z,10E,14Z)-OH(12S)/16:0); PC(20:4(5Z,8Z,10E,14Z)-OH(12S)/16:1(9Z)); PC(20:4(5Z,8Z,10E,14Z)-OH(12S)/17:0); PC(20:4(5Z,8Z,10E,14Z)-OH(12S)/18:0); PC(20:4(5Z,8Z,10E,14Z)-OH(12S)/18:1(11Z)); PC(20:4(5Z,8Z,10E,14Z)-OH(12S)/18:1(9Z)); PC(20:4(5Z,8Z,10E,14Z)-OH(12S)/18:2(9Z,12Z)); PC(20:4(5Z,8Z,10E,14Z)-OH(12S)/18:3(6Z,9Z,12Z)); PC(20:4(5Z,8Z,10E,14Z)-OH(12S)/18:3(9Z,12Z,15Z)); PC(20:4(5Z,8Z,10E,14Z)-OH(12S)/18:4(6Z,9Z,12Z,15Z)); PC(20:4(5Z,8Z,10E,14Z)-OH(12S)/20:0); PC(20:4(5Z,8Z,10E,14Z)-OH(12S)/20:1(11Z)); PC(20:4(5Z,8Z,10E,14Z)-OH(12S)/20:2(11Z,14Z)); PC(20:4(5Z,8Z,10E,14Z)-OH(12S)/20:3(5Z,8Z,11Z)); PC(20:4(5Z,8Z,10E,14Z)-OH(12S)/20:3(8Z,11Z,14Z)); PC(20:4(5Z,8Z,10E,14Z)-OH(12S)/20:4(5Z,8Z,11Z,14Z)); PC(20:4(5Z,8Z,10E,14Z)-OH(12S)/20:4(8Z,11Z,14Z,17Z)); PC(20:4(5Z,8Z,10E,14Z)-OH(12S)/20:5(5Z,8Z,11Z,14Z,17Z)); PC(20:4(5Z,8Z,10E,14Z)-OH(12S)/22:0); PC(20:4(5Z,8Z,10E,14Z)-OH(12S)/22:1(13Z))